AGORA2 Escherichia coli O104 H4 str 11 02093: Glutamate metabolism
Organism: Escherichia coli O104 H4 str 11 02093
13 reactions and 23 genes.

1. D-Glutamate hydro-lyase (cyclizing) (GLUHL)
   D-Glutamate ⇌ 5-Oxo-D-proline + H2O  (cytosol)
   Genes: BAE58_RS25385

2. glutamate racemase (GLUR), EC 5.1.1.3
   D-Glutamate ⇌ L-glutamate  (cytosol)
   Genes: 1240771.3.1452.peg

3. 4-aminobutyrate transaminase (ABTAr), EC 2.6.1.19
   4-Aminobutanoate + 2-Oxoglutarate ⇌ L-glutamate + Succinic semialdehyde  (cytosol)
   Genes: BAE58_RS08960 or BAE58_RS25585

4. L-Alanine Transaminase (ALATA_L), EC 2.6.1.2
   2-Oxoglutarate + L-alanine ⇌ L-glutamate + Pyruvate  (cytosol)
   Genes: 1240771.3.4716.peg

5. ATP:L-glutamate 1-phosphotransferase (G1PT)
   ATP + L-glutamate + H+ ⇌ ADP + L-Glutamyl 1-phosphate  (cytosol)
   Genes: BAE58_RS27030 or WP_000111269.1

6. Glutamine Synthetase (GLNS), EC 6.3.1.2
   ATP + L-glutamate + Ammonium → ADP + L-glutamine + H+ + phosphate  (cytosol)
   Genes: 1240771.3.1341_18.peg

7. glutaminase (GLUN), EC 1.4.1.13, 1.4.7.1, 3.5.1.2, 3.5.1.38, 4.3.3.6, 6.3.4.2, 6.3.5.2, 6.3.5.4, 6.3.5.5
   L-glutamine + H2O → L-glutamate + Ammonium  (cytosol)
   Genes: 1240771.3.2755.peg or 1240771.3.3548.peg

8. Glutamate Decarboxylase (GLUDC), EC 4.1.1.15
   L-glutamate + H+ → 4-Aminobutanoate + CO2  (cytosol)
   Genes: (BAE58_RS04510 or BAE58_RS17550) or (WP_001295380.1 or WP_000978647.1)

9. glutamate dehydrogenase (NADP) (GLUDy), EC 1.4.1.4
   L-glutamate + H2O + NADP+ ⇌ 2-Oxoglutarate + H+ + NADPH + Ammonium  (cytosol)
   Genes: 1240771.3.4077_8.peg

10. L-Glutamate:NADP+ oxidoreductase (transaminating) (GLUOX), EC 1.4.1.13
   2 L-glutamate + NADP+ ⇌ 2-Oxoglutarate + L-glutamine + H+ + NADPH  (cytosol)
   Genes: BAE58_RS02875 and (BAE58_RS02880 or BAE58_RS25445)

11. glutamate synthase (NADH2) (GLUSx), EC 1.4.1.13
   2-Oxoglutarate + L-glutamine + H+ + NADH → 2 L-glutamate + NAD+  (cytosol)
   Genes: 1240771.3.4908_2.peg or 1240771.3.5346_2.peg or 1240771.3.599_1.peg or 1240771.3.600_2.peg

12. 1-pyrroline-5-carboxylate dehydrogenase (P5CD), EC 1.5.1.12
   1-Pyrroline-5-carboxylate + 2 H2O + NAD+ → L-glutamate + H+ + NADH  (cytosol)
   Genes: BAE58_RS17030

13. 1-pyrroline-5-carboxylate dehydrogenase (PUTA3), EC 1.5.1.12
   L-Glutamate 5-semialdehyde + H2O + NAD+ → L-glutamate + 2 H+ + NADH  (cytosol)
   Genes: BAE58_RS17030